One subsystem of iGC535_Benzene (abzuniga22/gem3), a genome-scale metabolic model of Nitrosomonas europaea: 15 reactions and 14 genes.

reaction | equation | compartment | EC | gene rule | PMID
3-deoxy-D-arabino-heptulosonate 7-phosphate synthetase | D-Erythrose 4-phosphate + H2O + Phosphoenolpyruvate -> 2-Dehydro-3-deoxy-D-arabino-heptonate 7-phosphate + Phosphate | cytosol | 2.5.1.54 | ALW85_RS04350 | -
3-dehydroquinate synthase | 2-Dehydro-3-deoxy-D-arabino-heptonate 7-phosphate -> 3-Dehydroquinate + Phosphate | cytosol | 4.2.3.4 | ALW85_RS10315 | -
3-dehydroquinate dehydratase, irreversible | 3-Dehydroquinate <-> 3-Dehydroshikimate + H2O | cytosol | 4.2.1.10 | ALW85_RS03410 | -
Shikimate dehydrogenase | 3-Dehydroshikimate + H+ + NADPH <-> NADP+ + Shikimate | cytosol | 1.1.1.25, 1.1.1.282 | ALW85_RS08495 | -
Shikimate kinase | ATP + Shikimate -> ADP + H+ + Shikimate 5-phosphate | cytosol | 2.7.1.71 | ALW85_RS10310 | -
3-phosphoshikimate 1-carboxyvinyltransferase | Phosphoenolpyruvate + Shikimate 5-phosphate <-> 5-O-(1-Carboxyvinyl)-3-phosphoshikimate + Phosphate | cytosol | 2.5.1.19 | ALW85_RS10215 | -
Chorismate synthase | 5-O-(1-Carboxyvinyl)-3-phosphoshikimate -> Chorismate + Phosphate | cytosol | 4.2.3.5 | ALW85_RS09775 | -
Anthranilate synthase | Chorismate + L-Glutamine -> Anthranilate + L-Glutamate + H+ + Pyruvate | cytosol | 4.1.3.27 | (ALW85_RS00085) and (ALW85_RS11225) | -
Anthranilate phosphoribosyltransferase | Anthranilate + 5-Phospho-alpha-D-ribose 1-diphosphate -> Diphosphate + N-(5-Phospho-D-ribosyl)anthranilate | cytosol | 2.4.2.18 | ALW85_RS00080 | -
Phosphoribosylanthranilate isomerase (irreversible) | N-(5-Phospho-D-ribosyl)anthranilate <-> 1-(2-Carboxyphenylamino)-1-deoxy-D-ribulose 5-phosphate | cytosol | 5.3.1.24 | ALW85_RS03615 | -
Indole-3-glycerol-phosphate synthase | 1-(2-Carboxyphenylamino)-1-deoxy-D-ribulose 5-phosphate + H+ -> C'-(3-Indolyl)-glycerol 3-phosphate + CO2 + H2O | cytosol | 4.1.1.48 | ALW85_RS00075 | -
Anthranilate synthase 2 | Chorismate + Ammonium -> Anthranilate + H+ + H2O + Pyruvate | cytosol | 4.1.3.27 | (ALW85_RS11225) and (ALW85_RS00085) | -
Chorismate mutase | Chorismate -> Prephenate | cytosol | 5.4.99.5 | ALW85_RS01770 | -
Prephenate dehydrogenase | NAD+ + Prephenate -> 3-(4-Hydroxyphenyl)pyruvate + CO2 + NADH | cytosol | 1.3.1.12 | ALW85_RS01780 | -
Prephenate dehydratase | H+ + Prephenate -> CO2 + H2O + Phenylpyruvate | cytosol | 4.2.1.51, 4.2.1.91 | ALW85_RS01770 | -

Genes: ALW85_RS00080, ALW85_RS00085, ALW85_RS11225, ALW85_RS01770, ALW85_RS09775, ALW85_RS04350, ALW85_RS03410, ALW85_RS10315, ALW85_RS00075, ALW85_RS01780, ALW85_RS03615, ALW85_RS10215, ALW85_RS08495, ALW85_RS10310

Subsystem: Phenylalanine, tyrosine and tryptophan biosynthesis